# Cardiolipin Biosynthesis CL(i-15:0/i-16:0/i-16:0/i-22:0) (PW545755)

Organism: Mus musculus
Category: Metabolic
Propagated by homology from PW466016

## Reactions among these elements
1. Dihydroxyacetone phosphate + NADH => Glycerol 3-phosphate + NAD; enzyme: Glycerol-3-phosphate dehydrogenase [NAD(+)], cytoplasmic (Gpd1)
2. Isopentadecanoyl-CoA + Glycerol 3-phosphate => Coenzyme A + LysoPA(i-15:0/0:0); enzyme: Glycerol-3-phosphate acyltransferase

## Proteins
Glycerol-3-phosphate dehydrogenase [NAD(+)], cytoplasmic (Gpd1, P13707); Glycerol-3-phosphate dehydrogenase [NAD(+)], cytoplasmic (Gpd1, Q5DTS5); 1-Acyl-sn-glycerol-3-phosphate acyltransferase epsilon (Agpat5, Q9D1E8); 1-acyl-sn-glycerol-3-phosphate acyltransferase epsilon (Agpat5, Q8CGN6); Phosphatidate cytidylyltransferase 2 (Cds2, Q99L43); Phosphatidate cytidylyltransferase 2 (Cds2, Q6NSU1); CDP-diacylglycerol--glycerol-3-phosphate 3-phosphatidyltransferase, mitochondrial (Pgs1, Q8BHF7); CDP-diacylglycerol--glycerol-3-phosphate 3-phosphatidyltransferase, mitochondrial (Pgs1, Q8R4R7); Phosphatidylglycerophosphatase and protein-tyrosine phosphatase 1 (Ptpmt1, Q66GT5); Phosphatidylglycerophosphatase and protein-tyrosine phosphatase 1 (Ptpmt1, Q9D622); Glycerol-3-phosphate acyltransferase; Cardiolipin synthase

## Genes in the diagram
Gpam, Crls1

## Metabolites
CDP-DG(i-15:0/i-16:0); CDP-DG(i-16:0/i-22:0); Coenzyme A; Cytidine monophosphate; Cytidine triphosphate; Dihydroxyacetone phosphate; Glycerol 3-phosphate; Hydrogen Ion; Isohexadecanoyl-CoA; Isopentadecanoyl-CoA; LysoPA(i-15:0/0:0); NAD; NADH; PG(16:0/16:0); Phosphate; Pyrophosphate; Water

## Description
Cardiolipin (CL) is an important component of the inner mitochondrial membrane where it constitutes about 20% of the total lipid composition. It is essential for the optimal function of numerous enzymes that are involved in mitochondrial energy metabolism (Wikipedia). Cardiolipin biosynthesis occurs mainly in the mitochondria, but there also exists an alternative synthesis route for CDP-diacylglycerol that takes place in the endoplasmic reticulum. This second route may supplement this pathway. All membrane-localized enzymes are coloured dark green in the image. First, dihydroxyacetone phosphate (or glycerone phosphate) from glycolysis is used by the cytosolic enzyme glycerol-3-phosphate dehydrogenase [NAD(+)] to synthesize sn-glycerol 3-phosphate. Second, the mitochondrial outer membrane enzyme glycerol-3-phosphate acyltransferase esterifies an acyl-group to the sn-1 position of sn-glycerol 3-phosphate to form 1-acyl-sn-glycerol 3-phosphate (lysophosphatidic acid or LPA). Third, the enzyme 1-acyl-sn-glycerol-3-phosphate acyltransferase converts LPA into phosphatidic acid (PA or 1,2-diacyl-sn-glycerol 3-phosphate) by esterifying an acyl-group to the sn-2 position of the glycerol backbone. PA is then transferred to the inner mitochondrial membrane to continue cardiolipin synthesis. Fourth, magnesium-dependent phosphatidate cytidylyltransferase catalyzes the conversion of PA into CDP-diacylglycerol. Fifth, CDP-diacylglycerol--glycerol-3-phosphate 3-phosphatidyltransferase synthesizes phosphatidylglycerophosphate (PGP). Sixth, phosphatidylglycerophosphatase and protein-tyrosine phosphatase dephosphorylates PGP to form phosphatidylglycerol (PG). Last, cardiolipin synthase catalyzes the synthesis of cardiolipin by transferring a phosphatidyl group from a second CDP-diacylglycerol to PG. It requires a divalent metal cation cofactor.